One subsystem of biomass (sysbiolux/ISB705MetabolicNetworkModeling), a genome-scale metabolic model of Homo sapiens: 14 reactions and 26 genes.

1. Hexokinase, EC 2.7.1.1
   Deoxyadenosine triphosphate + D-Mannose -> Hydrogen Ion + dADP + Mannose 6-phosphate  (cytosol)
   Genes: HK1 or HK2 or HK3

2. GTP:Alpha-D-Mannose-1-Phosphate Guanylyltransferase, EC 2.7.7.13
   Hydrogen Ion + Guanosine triphosphate + D-Mannose 1-phosphate -> Pyrophosphate + Guanosine diphosphate mannose  (cytosol)
   Genes: GMPPA or GMPPB

3. GDP-D-Mannose Dehydratase, EC 4.2.1.47
   Guanosine diphosphate mannose -> H2O + GDP-4-Dehydro-6-deoxy-D-mannose  (cytosol)
   Genes: GMDS

4. GDP-L-Fucose Synthase, EC 1.1.1.271
   Hydrogen Ion + NADPH + GDP-4-Dehydro-6-deoxy-D-mannose -> NADP + GDP-L-fucose  (cytosol)
   Genes: GFUS

5. Aldehyde Reductase, EC 1.1.1.21
   NAD + Sorbitol <-> Hydrogen Ion + NADH + D-Glucose  (cytosol)

6. D-Sorbitol Reductase, EC 1.1.1.21
   Hydrogen Ion + NADPH + D-Glucose -> NADP + Sorbitol  (cytosol)
   Genes: AKR7A2 or AKR1A1 or AKR1B1 or AKR1A1

7. D-Sorbitol Dehydrogenase (D-Fructose Producing), EC 1.1.1.14, 1.1.1.15
   NAD + Sorbitol -> Hydrogen Ion + NADH + D-Fructose  (cytosol)
   Genes: SORD

8. Ketohexokinase, EC 2.7.1.3
   ATP + D-Fructose -> Hydrogen Ion + ADP + Fructose 1-phosphate  (cytosol)
   Genes: KHK or KHK

9. D-Fructose 1-Phosphate D-Glyceraldehyde-3-Phosphate-Lyase, EC 4.1.2.13
   Fructose 1-phosphate <-> Dihydroxyacetone phosphate + Glyceraldehyde  (cytosol)
   Genes: ALDOA or ALDOA or ALDOA or ALDOB or ALDOC

10. Mannose-6-Phosphate Isomerase, EC 5.3.1.8
   Mannose 6-phosphate <-> Fructose 6-phosphate  (cytosol)
   Genes: MPI

11. 6-Phosphofructo-2-Kinase, EC 2.7.1.105
   ATP + Fructose 6-phosphate -> Hydrogen Ion + ADP + "D-Fructose 2,6-bisphosphate"  (cytosol)
   Genes: PFKFB4 or PFKFB1 or PFKFB3 or PFKFB2

12. "Fructose-2, 6-Bisphosphate 2-Phosphatase", EC 3.1.3.46
   H2O + "D-Fructose 2,6-bisphosphate" -> Phosphate + Fructose 6-phosphate  (cytosol)
   Genes: FBP1 or PFKFB4 or PFKFB1 or PFKFB3 or PFKFB2 or FBP2

13. UTP:D-Fructose-6-Phosphate 1-Phosphotransferase
   Fructose 6-phosphate + Uridine triphosphate -> Hydrogen Ion + Uridine 5'-diphosphate + "Fructose 1,6-bisphosphate"  (cytosol)
   Genes: PFKL

14. Phosphomannomutase, EC 5.4.2.8
   D-Mannose 1-phosphate <-> Mannose 6-phosphate  (cytosol)
   Genes: PMM1 or PGM2 or PMM2

Subsystem: Fructose and mannose metabolism